# Amino sugar and nucleotide sugar metabolism - Amycolatopsis sp. DSM 110486
KEGG pathway amyd00520
Organism: Amycolatopsis sp. DSM 110486 (Prokaryotes > Bacteria > Actinomycetota > Amycolatopsis)
Derived from the reference map by orthology, which does not show that the pathway is active here.
Only part of this genome's gene assignments is listed here.
Class: Metabolism > Glycan biosynthesis and metabolism

[UDP-MurNAc biosynthesis, Fru-6P => UDP-MurNAc (module M00995, complete in this genome)]
(1) D-Fructose 6-phosphate => D-Glucosamine 6-phosphate. Reaction R00768.
(2) D-Glucosamine 6-phosphate <=> alpha-D-Glucosamine 1-phosphate. alpha-D-Glucosamine 1-phosphate <=> D-Glucosamine 6-phosphate (R02060, EC 5.4.2.10). Catalysed by phosphoglucosamine mutase: glmM (K1T34_22145).
(3) alpha-D-Glucosamine 1-phosphate => N-Acetyl-alpha-D-glucosamine 1-phosphate. Acetyl-CoA + alpha-D-Glucosamine 1-phosphate <=> CoA + N-Acetyl-alpha-D-glucosamine 1-phosphate (R05332, EC 2.3.1.157). Catalysed by bifunctional UDP-N-acetylglucosamine pyrophosphorylase / glucosamine-1-phosphate N-acetyltransferase: glmU (K1T34_11800).
(4) N-Acetyl-alpha-D-glucosamine 1-phosphate => UDP-N-acetyl-alpha-D-glucosamine. UTP + N-Acetyl-alpha-D-glucosamine 1-phosphate <=> Diphosphate + UDP-N-acetyl-alpha-D-glucosamine (R00416, EC 2.7.7.23). Catalysed by bifunctional UDP-N-acetylglucosamine pyrophosphorylase / glucosamine-1-phosphate N-acetyltransferase: glmU.
(5) UDP-N-acetyl-alpha-D-glucosamine => UDP-N-acetyl-3-(1-carboxyvinyl)-D-glucosamine. Phosphoenolpyruvate + UDP-N-acetyl-alpha-D-glucosamine <=> UDP-N-acetyl-3-(1-carboxyvinyl)-D-glucosamine + Orthophosphate (R00660, EC 2.5.1.7). Catalysed by UDP-N-acetylglucosamine 1-carboxyvinyltransferase: murA (K1T34_08890).
(6) UDP-N-acetyl-3-(1-carboxyvinyl)-D-glucosamine => UDP-N-acetylmuramate. Reaction R03191 or R03192.

[Further reactions]
* alpha-D-Glucose => alpha-D-Glucose 6-phosphate. ATP + alpha-D-Glucose <=> ADP + alpha-D-Glucose 6-phosphate (R01786, EC 2.7.1.2). Catalysed by glucokinase: K1T34_07830.
* alpha-D-Glucose => alpha-D-Glucose 6-phosphate. Polyphosphate + alpha-D-Glucose <=> Polyphosphate + alpha-D-Glucose 6-phosphate (R02189, EC 2.7.1.63). Catalysed by polyphosphate glucokinase: K1T34_31205.
* D-Mannose 6-phosphate <=> D-Mannose 1-phosphate (R01818, EC 5.4.2.8). Catalysed by phosphomannomutase: K1T34_23075.
* alpha-D-Galactose => alpha-D-Galactose 1-phosphate. ATP + alpha-D-Galactose <=> ADP + alpha-D-Galactose 1-phosphate (R01092, EC 2.7.1.6). Catalysed by galactokinase: galK (K1T34_30065).
* UDP-alpha-D-galactose <=> UDP-alpha-D-galactofuranose (R00505, EC 5.4.99.9). Catalysed by UDP-galactopyranose mutase: glf (K1T34_19180).
* UDP-N-acetyl-alpha-D-glucosamine <=> UDP-N-acetyl-D-mannosamine (R00420, EC 5.1.3.14). Catalysed by UDP-N-acetylglucosamine 2-epimerase (non-hydrolysing): K1T34_15355.
* Chitin => N-Acetyl-D-glucosamine. Chitin + H2O <=> N-Acetyl-D-glucosamine + Chitin (R01206, EC 3.2.1.14). Catalysed by chitinase: K1T34_50300.
* N-Acetyl-D-glucosamine 6-phosphate => D-Glucosamine 6-phosphate. N-Acetyl-D-glucosamine 6-phosphate + H2O <=> D-Glucosamine 6-phosphate + Acetate (R02059, EC 3.5.1.25). Catalysed by N-acetylglucosamine-6-phosphate deacetylase: nagA (K1T34_17265).
* N-Acetyl-D-glucosamine => N-Acetyl-D-glucosamine 6-phosphate. Protein N(pi)-phospho-L-histidine + N-Acetyl-D-glucosamine <=> Protein histidine + N-Acetyl-D-glucosamine 6-phosphate (R05199, EC 2.7.1.193). Catalysed by sugar PTS system EIIA component: K1T34_31865.
* Chitin => Chitobiose. Chitin + H2O <=> Chitobiose + Chitin (R02334, EC 3.2.1.14). Catalysed by chitinase: K1T34_50300.
* Chitobiose => N-Acetyl-D-glucosamine. Chitobiose + H2O <=> 2 N-Acetyl-D-glucosamine (R00022, EC 3.2.1.52). Catalysed by hexosaminidase: K1T34_51150.
* N-Acetylmuramic acid 6-phosphate <=> N-Acetyl-D-glucosamine 6-phosphate. (R)-Lactate + N-Acetyl-D-glucosamine 6-phosphate <=> N-Acetylmuramic acid 6-phosphate + H2O (R08555, EC 4.2.1.126). Catalysed by N-acetylmuramic acid 6-phosphate etherase: murQ (K1T34_14895).
* N-Acetylmuramate => N-Acetylmuramic acid 6-phosphate. N-Acetylmuramate + Protein N(pi)-phospho-L-histidine <=> N-Acetylmuramic acid 6-phosphate + Protein histidine (R08559, EC 2.7.1.192). Catalysed by sugar PTS system EIIA component: K1T34_31865.
* D-Glucose 1-phosphate <=> ADP-glucose. ATP + D-Glucose 1-phosphate <=> Diphosphate + ADP-glucose (R00948, EC 2.7.7.27). Catalysed by glucose-1-phosphate adenylyltransferase: glgC (K1T34_34910).
* D-Glucose 1-phosphate => dTDP-glucose. dTTP + D-Glucose 1-phosphate <=> Diphosphate + dTDP-glucose (R02328, EC 2.7.7.24). Catalysed by glucose-1-phosphate thymidylyltransferase: rfbA (K1T34_21570).
* UDP-L-arabinose <=> UDP-L-arabinofuranose (R09009, EC 5.4.99.9). Catalysed by UDP-galactopyranose mutase: glf.
* D-Glucose => alpha-D-Glucose 6-phosphate. Protein N(pi)-phospho-L-histidine + D-Glucose <=> Protein histidine + alpha-D-Glucose 6-phosphate (R02738, EC 2.7.1.199). Catalysed by sugar PTS system EIIA component: K1T34_31865.

[Modules complete in this genome]
* UDP-Gal biosynthesis, Gal => UDP-Gal (M00554)
* UDP-GlcNAc biosynthesis, prokaryotes, Fru-6P => UDP-GlcNAc (M00909)
* UDP-MurNAc biosynthesis, Fru-6P => UDP-MurNAc (M00995)
* UDP-Galf biosynthesis, UDP-Glc => UDP-Galf (M01004)
* GDP-Man biosynthesis, Fru-6P => GDP-Man (M01000)
